Primary bile acid biosynthesis in Marinomonas mediterranea (strain ATCC 700492 / JCM 21426 / NBRC 103028 / MMB-1)
Subsystem of Path2Models BMID000000140467, a genome-scale metabolic model of Marinomonas mediterranea (strain ATCC 700492 / JCM 21426 / NBRC 103028 / MMB-1). It holds 3 reactions and 3 genes.
The model assigns no subsystems; reactions are grouped by the KEGG pathway of their KEGG reaction, so a group may be only a fragment of its pathway. Arrows are two-way because the pipeline did not curate directions.

reaction | equation | compartment | EC | gene rule | PMID
MNXR5927_i: Glycocholate amidohydrolase | glycocholate + H2O <=> glycine + cholate | intracellular | 3.5.1.24 | Marme_2666 or MetaCyc_GCPW_2732_MONOMER | -
MNXR35763_i: Taurocholate amidohydrolase | H2O + Taurocholate <=> taurine + cholate | intracellular | 3.5.1.24 | Marme_2666 | -
MNXR5910_i: choloyl-CoA hydrolase | H2O + choloyl-CoA <=> H(+) + CoA + cholate | intracellular | 3.1.2.27 | MetaCyc_GCPW_1223_MONOMER | -